Cardiolipin Biosynthesis CL(a-15:0/a-21:0/23:0/24:0) (SMP0369679)

Organism: Homo sapiens
Category: Metabolite Pathway / Metabolic

Reactions among these elements:
1. Dihydroxyacetone phosphate + NADH => Glycerol 3-phosphate + NAD; enzyme: Glycerol-3-phosphate dehydrogenase [NAD(+)], cytoplasmic (GPD1)

Proteins:
Glycerol-3-phosphate dehydrogenase [NAD(+)], cytoplasmic (GPD1, P21695); 1-Acyl-sn-glycerol-3-phosphate acyltransferase epsilon (AGPAT5, Q9NUQ2); Phosphatidate cytidylyltransferase 2 (CDS2, O95674); CDP-diacylglycerol--glycerol-3-phosphate 3-phosphatidyltransferase, mitochondrial (PGS1, Q32NB8); Phosphatidylglycerophosphatase and protein-tyrosine phosphatase 1 (PTPMT1, Q8WUK0); Cardiolipin synthase (CRLS1, Q9UJA2); Glycerol-3-phosphate acyltransferase

Genes in the diagram:
GPAM

Metabolites:
Anteisoheneicosanoyl-CoA; Anteisopentadecanoyl-CoA; CDP-DG(a-15:0/a-21:0); Coenzyme A; Cytidine monophosphate; Cytidine triphosphate; Dihydroxyacetone phosphate; Glycerol 3-phosphate; Hydrogen Ion; NAD; NADH; PG(16:0/16:0); Phosphate; Pyrophosphate; Water

Summary:
Cardiolipin (CL) is an important component of the inner mitochondrial membrane where it constitutes about 20% of the total lipid composition. It is essential for the optimal function of numerous enzymes that are involved in mitochondrial energy metabolism (Wikipedia). Cardiolipin biosynthesis occurs mainly in the mitochondria, but there also exists an alternative synthesis route for CDP-diacylglycerol that takes place in the endoplasmic reticulum. This second route may supplement this pathway. All membrane-localized enzymes are coloured dark green in the image. First, dihydroxyacetone phosphate (or glycerone phosphate) from glycolysis is used by the cytosolic enzyme glycerol-3-phosphate dehydrogenase [NAD(+)] to synthesize sn-glycerol 3-phosphate. Second, the mitochondrial outer membrane enzyme glycerol-3-phosphate acyltransferase esterifies an acyl-group to the sn-1 position of sn-glycerol 3-phosphate to form 1-acyl-sn-glycerol 3-phosphate (lysophosphatidic acid or LPA). Third, the enzyme 1-acyl-sn-glycerol-3-phosphate acyltransferase converts LPA into phosphatidic acid (PA or 1,2-diacyl-sn-glycerol 3-phosphate) by esterifying an acyl-group to the sn-2 position of the glycerol backbone. PA is then transferred to the inner mitochondrial membrane to continue cardiolipin synthesis. Fourth, magnesium-dependent phosphatidate cytidylyltransferase catalyzes the conversion of PA into CDP-diacylglycerol. Fifth, CDP-diacylglycerol--glycerol-3-phosphate 3-phosphatidyltransferase synthesizes phosphatidylglycerophosphate (PGP). Sixth, phosphatidylglycerophosphatase and protein-tyrosine phosphatase dephosphorylates PGP to form phosphatidylglycerol (PG). Last, cardiolipin synthase catalyzes the synthesis of cardiolipin by transferring a phosphatidyl group from a second CDP-diacylglycerol to PG. It requires a divalent metal cation cofactor.

References:
PMID 16678169, PMID 21173190, PMID 22409430, PMID 18238778, PMID 16460752, PMID 24549054, PMID 7772607, PMID 14702039, PMID 17974005